gapfilled_cpd00557_c0 (C-CoMP-STC/GEM-mit1002): Nitrogen metabolism
Organism: an organism or community that the file does not name
6 reactions and 5 genes.
The model file names no subsystems; reactions are grouped by the subsystem or pathway that their identifiers have in BiGG, VMH, KEGG or MetaCyc, so a group may be only a fragment of its pathway.

1. carbonate hydro-lyase (carbon-dioxide-forming), EC 4.2.1.1
   H+ + H2CO3 ⇌ H2O + CO2  (cytosol)
   Genes: 1093

2. Cyanate C-N-lyase, EC 4.2.1.104
   H+ + H2CO3 + Cyanate ⇌ CO2 + Carbamate  (cytosol)
   Genes: 1465

3. carbamate hydro-lyase, EC 3.5.1.110, 4.2.1.104
   2 H+ + Carbamate → CO2 + NH3  (cytosol)

4. Ammonia:ferredoxin oxidoreductase, EC 1.7.7.1
   2 H2O + NH3 + 6 Oxidizedferredoxin ⇌ 7 H+ + Nitrite + 6 Reducedferredoxin  (cytosol)

5. ammonium-hydroxide:NADP+ oxidoreductase, EC 1.6.6.-, 1.7.1.15, 1.7.1.4
   3 NADH + 5 H+ + Nitrite → 2 H2O + 3 NAD + NH3  (cytosol)
   Genes: 681 and 679 and 680

6. Nitrite reductase (NAD(P)H), EC 1.7.1.4
   3 NADPH + 5 H+ + Nitrite → 2 H2O + 3 NADP + NH3  (cytosol)
   Genes: 679 or 680

Genes: 681, 679, 680, 1093, 1465